De Novo Triacylglycerol Biosynthesis TG(a-25:0/i-16:0/16:0) (PW148795)

Organism: Mus musculus
Category: Metabolic
Propagated by homology from PW040283

Description:
A triglyceride (TG, triacylglycerol, TAG, or triacylglyceride) is an ester derived from glycerol and three fatty acids. Triglycerides are the main constituents of body fat in humans and other animals, as well as vegetable fat. They are also present in the blood to enable the bidirectional transference of adipose fat and blood glucose from the liver, and are a major component of human skin oils. (Wikipedia) De novo biosynthesis of triglycerides is also known as the phosphatidic acid pathway, and it is mainly associated with the liver and adipose tissue. All membrane-localized enzymes are coloured dark green in the image. First, dihydroxyacetone phosphate (or glycerone phosphate) from glycolysis is used by the cytosolic enzyme glycerol-3-phosphate dehydrogenase [NAD(+)] to synthesize sn-glycerol 3-phosphate. Second, the mitochondrial outer membrane enzyme glycerol-3-phosphate acyltransferase esterifies an acyl-group to the sn-1 position of sn-glycerol 3-phosphate to form 1-acyl-sn-glycerol 3-phosphate (lysophosphatidic acid or LPA). The next three steps are localized to the endoplasmic reticulum membrane. The enzyme 1-acyl-sn-glycerol-3-phosphate acyltransferase converts LPA into phosphatidic acid (1,2-diacyl-sn-glycerol 3-phosphate) by esterifying an acyl-group to the sn-2 position of the glycerol backbone. Next, magnesium-dependent phosphatidate phosphatase catalyzes the conversion of phosphatidic acid into diacylglycerol. Last, the enzyme diacylglycerol O-acyltransferase synthesizes triacylglycerol from diacylglycerol and a fatty acyl-CoA.

Reactions among these elements:
1. Dihydroxyacetone phosphate + NADH => Glycerol 3-phosphate + NAD; catalyst: Glycerol-3-phosphate dehydrogenase [NAD(+)], cytoplasmic (Gpd1)
2. Anteisopentacosanoyl-CoA + Glycerol 3-phosphate => Coenzyme A + LysoPA(a-25:0/0:0); catalyst: Glycerol-3-phosphate acyltransferase (Gpam)
3. LysoPA(a-25:0/0:0) + Isohexadecanoyl-CoA => Coenzyme A + PA(a-25:0/i-16:0); catalyst: 1-Acyl-sn-glycerol-3-phosphate acyltransferase (Agpat2)
4. PA(a-25:0/i-16:0) + Water => DG(a-25:0/i-16:0/0:0) + Phosphate; catalyst: Phosphatidate phosphatase (Lpin1)

Proteins:
Glycerol-3-phosphate dehydrogenase [NAD(+)], cytoplasmic (Gpd1, P13707)

Metabolites:
Anteisopentacosanoyl-CoA; Coenzyme A; DG(a-25:0/i-16:0/0:0); Dihydroxyacetone phosphate; Glycerol 3-phosphate; Hydrogen Ion; Isohexadecanoyl-CoA; LysoPA(a-25:0/0:0); NAD; NADH; PA(a-25:0/i-16:0); Phosphate; TG(a-25:0/i-16:0/16:0); Water